AGORA2 Staphylococcus aureus subsp aureus ECT R 2: Vitamin B2 metabolism
Organism: Staphylococcus aureus subsp aureus ECT R 2
14 reactions and 13 genes.

- D-ribulose 5-phosphate(2-) -> 3,4-dihydroxy-2-butanone 4-phosphate + Formate + proton in the cytosol. 3,4-Dihydroxy-2-butanone-4-phosphate synthase (EC 4.1.99.12), encoded by 889933.4.1585_6.peg.
- 4-(1-D-Ribitylamino)-5-aminouracil + 3,4-dihydroxy-2-butanone 4-phosphate -> 6,7-Dimethyl-8-(1-D-ribityl)lumazine + 2 Water + hydrogenphosphate in the cytosol. riboflavin synthase (EC 2.5.1.9), encoded by 889933.4.1584_9.peg.
- 2 6,7-Dimethyl-8-(1-D-ribityl)lumazine -> 4-(1-D-Ribitylamino)-5-aminouracil + Riboflavin in the cytosol. riboflavin synthase (EC 2.5.1.9), encoded by 889933.4.1586_10.peg.
- ATP + Riboflavin -> ADP + FMN + proton in the cytosol. Riboflavin Kinase (EC 2.7.1.26), encoded by 889933.4.1107_19_17.peg.
- ATP + FMN + proton -> Flavin adenine dinucleotide oxidized + Diphosphate in the cytosol. FMN Adenylyltransferase (EC 2.7.7.2), encoded by 889933.4.1107_19_17.peg.
- FMN + proton + Nicotinamide adenine dinucleotide - reduced -> Reduced FMN + Nicotinamide adenine dinucleotide in the cytosol. FMN reductase (EC 1.5.1.29), encoded by ECTR2_RS01580.
- 2,5-Diamino-6-(ribosylamino)-4-(3H)-pyrimidinone 5-phosphate + Water + proton -> 5-Amino-6-(5-phosphoribosylamino)uracil + Ammonium in the cytosol. diaminohydroxyphosphoribosylaminopryrimidine deaminase (25drapp) (EC 3.5.4.26), encoded by 889933.4.1587_2_5.peg.
- 5-Amino-6-(5-phosphoribosylamino)uracil + proton + Nicotinamide adenine dinucleotide phosphate - reduced -> 5-Amino-6-(5-phosphoribitylamino)uracil + Nicotinamide adenine dinucleotide phosphate in the cytosol. 5-amino-6-(5-phosphoribosylamino)uracil reductase (EC 1.1.1.193), encoded by 889933.4.1587_2_5.peg.
- 5-Amino-6-(5-phosphoribitylamino)uracil + Water -> 4-(1-D-Ribitylamino)-5-aminouracil + hydrogenphosphate in the cytosol. pyrimidine phosphatase (EC 3.1.3.-), encoded by 889933.4.807.peg.
- 4 Fe2+ + 4 proton + O2 -> 4 Fe3+ + 2 Water in the cytosol. Ferroxidase (EC 1.16.3.1), encoded by ECTR2_RS10635.
- GTP + 3 Water -> 2,5-Diamino-6-hydroxy-4-(5-phosphoribosylamino)-pyrimidine + Formate + 2 proton + Diphosphate in the cytosol. GTP cyclohydrolase II (EC 3.5.4.25), encoded by 889933.4.1585_6.peg.
- 2,5-Diamino-6-hydroxy-4-(5-phosphoribosylamino)-pyrimidine + Water + proton -> 5-Amino-6-(5-phosphoribosylamino)uracil + Ammonium in the cytosol. diaminohydroxyphosphoribosylaminopyrimidine deaminase (EC 3.5.4.26), encoded by ECTR2_RS08560 and ECTR2_RS08560.
- ATP + GTP -> AMP + Guanosine 3-diphosphate 5-triphosphate + proton in the cytosol. GTP diphosphokinase (EC 2.7.6.5), encoded by ECTR2_RS07870 or (ECTR2_RS12610 or ECTR2_RS04550).
- Water + NMN -> hydrogenphosphate + N-Ribosylnicotinamide in the cytosol. 5-Nucleotidase (dTMP) (EC 3.1.3.35, 3.1.3.5, 3.1.3.89), encoded by ECTR2_RS00125.

Genes: 889933.4.1587_2_5.peg, 889933.4.1585_6.peg, ECTR2_RS08560, ECTR2_RS10635, 889933.4.1107_19_17.peg, ECTR2_RS01580, ECTR2_RS07870, ECTR2_RS12610, ECTR2_RS04550, ECTR2_RS00125, 889933.4.807.peg, 889933.4.1584_9.peg, 889933.4.1586_10.peg